Path2Models BMID000000141363: Riboflavin metabolism
Organism: Rubrivivax gelatinosus (strain NBRC 100245 / IL144)
10 reactions and 7 genes.
The model assigns no subsystems; reactions are grouped by the KEGG pathway of their KEGG reaction, so a group may be only a fragment of its pathway. Arrows are two-way because the pipeline did not curate directions.

- H(+) + ATP + flavin mononucleotide <=> diphosphate(3-) + FAD in the intracellular. ATP:FMN adenylyltransferase (EC 2.7.7.2), encoded by RGE_14040.
- 3 H2O + GTP <=> 2 H(+) + diphosphate(3-) + formate + 2,5-diamino-4-hydroxy-6-(5-phosphonatoribosylamino)pyrimidine(3-) in the intracellular. GTP 7,8-8,9-dihydrolase (diphosphate-forming) (EC 3.5.4.25), encoded by RGE_39060.
- H(+) + H2O + 2,5-diamino-4-hydroxy-6-(5-phosphonatoribosylamino)pyrimidine(3-) <=> NH4(+) + 5-amino-6-(5-phospho-D-ribosylamino)uracil in the intracellular. 2,5-Diamino-6-hydroxy-4-(5-phosphoribosylamino)-pyrimidine 2-aminohydrolase (EC 3.5.4.26), encoded by RGE_39040.
- H(+) + 5-amino-6-(5-phospho-D-ribosylamino)uracil + NADPH <=> 5-amino-6-(5-phospho-D-ribitylamino)uracil + NADP(+) in the intracellular. 5-amino-6-(5-phosphoribitylamino)uracil:NADP+ 1'-oxidoreductase (EC 1.1.1.193), encoded by RGE_39040.
- H(+) + 1-deoxy-L-glycero-tetrulose 4-phosphate + formate <=> D-ribulose 5-phosphate(2-) in the intracellular. D-ribulose 5-phosphate formate-lyase (L-3,4-dihydroxybutan-2-one 4-phosphate-forming) (EC 4.1.99.12), encoded by RGE_24460 or RGE_39060.
- H(+) + flavin mononucleotide + ADP <=> riboflavin + ATP in the intracellular. ATP:riboflavin 5'-phosphotransferase (EC 2.7.1.26), encoded by RGE_14040.
- H(+) + riboflavin + 5-amino-6-(D-ribitylamino)uracil <=> H(+) + 2 6,7-dimethyl-8-(1-D-ribityl)lumazine in the intracellular. 6,7-Dimethyl-8-(1-D-ribityl)lumazine:6,7-dimethyl-8-(1-D-ribityl)lumazine 2,3-butanediyltransferase (EC 2.5.1.9), encoded by RGE_11750.
- H(+) + 6,7-dimethyl-8-(1-D-ribityl)lumazine + 2 H2O + phosphate <=> H(+) + 1-deoxy-L-glycero-tetrulose 4-phosphate + 5-amino-6-(D-ribitylamino)uracil in the intracellular. 5-amino-6-(D-ribitylamino)uracil butanedionetransferase (EC 2.5.1.78, 2.5.1.9), encoded by RGE_39070.
- H(+) + CDP + flavin mononucleotide <=> riboflavin + CTP(3-) in the intracellular. CTP:riboflavin 5'-phosphotransferase (EC 2.7.1.161), encoded by RGE_14040.
- 5,6-dimethylbenzimidazole + H2O + D-erythrose 4-phosphate(2-) <=> FMNH2 + dioxygen in the intracellular. R09083 (EC 1.14.99.40), encoded by RGE_38910.